One subsystem of Latilactobacillus_curvatus_ELA214059_testmultiplegenomes (TheMEMOLab/SalmonMicrobialGenomeAtlas_SMGA), a genome-scale metabolic model of Latilactobacillus curvatus: 5 reactions and 5 genes.

1. D-Fructose 1-Phosphate D-Glyceraldehyde-3-Phosphate-Lyase, EC 4.1.2.13
   D-Fructose 1-phosphate <=> Dihydroxyacetone phosphate + D-Glyceraldehyde  (cytosol)
   Genes: Latilactobacillus_curvatus_ELA214059__testmultiplegenomes.RAST.CDS.855

2. Hexokinase (D-Fructose:ATP), EC 2.7.1.1, 2.7.1.4
   ATP + D-Fructose => ADP + D-Fructose 6-phosphate + proton  (cytosol)
   Genes: Latilactobacillus_curvatus_ELA214059__testmultiplegenomes.RAST.CDS.1415

3. D-Fructose-6-phosphate D-erythrose-4-phosphate-lyase
   D-Fructose 6-phosphate + hydrogenphosphate => Acetyl phosphate + D-Erythrose 4-phosphate + Water  (cytosol)
   Genes: Latilactobacillus_curvatus_ELA214059__testmultiplegenomes.RAST.CDS.102

4. Mannose-6-Phosphate Isomerase, EC 5.3.1.8
   D-Mannose 6-phosphate <=> D-Fructose 6-phosphate  (cytosol)
   Genes: Latilactobacillus_curvatus_ELA214059__testmultiplegenomes.RAST.CDS.708

5. Phosphomannomutase, EC 5.4.2.8
   D-Mannose 1-phosphate <=> D-Mannose 6-phosphate  (cytosol)
   Genes: Latilactobacillus_curvatus_ELA214059__testmultiplegenomes.RAST.CDS.1564

Genes: Latilactobacillus_curvatus_ELA214059__testmultiplegenomes.RAST.CDS.102, Latilactobacillus_curvatus_ELA214059__testmultiplegenomes.RAST.CDS.855, Latilactobacillus_curvatus_ELA214059__testmultiplegenomes.RAST.CDS.1415, Latilactobacillus_curvatus_ELA214059__testmultiplegenomes.RAST.CDS.708, Latilactobacillus_curvatus_ELA214059__testmultiplegenomes.RAST.CDS.1564

Subsystem: Fructose and mannose metabolism